Path2Models BMID000000141914: Glycosphingolipid biosynthesis - globo series
Organism: Brucella melitensis biotype 2 (strain ATCC 23457)
1 reaction and 1 gene.
The model assigns no subsystems; reactions are grouped by the KEGG pathway of their KEGG reaction, so a group may be only a fragment of its pathway. Arrows are two-way because the pipeline did not curate directions.

reaction | equation | compartment | EC | gene rule | PMID
MNXR56908_i: UDP-galactose:lactosylceramide 4II-alpha-D-galactosyltransferase | lactosyl-N-acylsphingosine + UDP-alpha-D-galactose <=> H(+) + UDP + alpha-D-galactosyl-(1->4)-beta-D-galactosyl-(1->4)-D-glucosyl-(1<->1)-ceramide | intracellular | 2.4.1.228 | MetaCyc_GJOX_141_MONOMER | -